One subsystem of SAG_AAA023D18_SEED_model (celawson87/reverseEcology), a genome-scale metabolic model of an organism or community that the file does not name: 13 reactions and 18 genes.
The model file names no subsystems; reactions are grouped by the subsystem or pathway that their identifiers have in BiGG, VMH, KEGG or MetaCyc, so a group may be only a fragment of its pathway.

- 2-Phospho-D-glycerate ⇌ H2O + Phosphoenolpyruvate in the cytosol_0. 2-Phospho-D-glycerate hydro-lyase (EC 4.2.1.11), encoded by kb|g.236152.CDS.734 or kb|g.236152.CDS.349.
- ATP + Pyruvate ⇌ Phosphoenolpyruvate + ADP in the cytosol_0. ATP:pyruvate O2-phosphotransferase (EC 2.7.1.40), encoded by kb|g.236152.CDS.329.
- H2O + NAD + Acetaldehyde → 2 H+ + NADH + Acetate in the cytosol_0. Acetaldehyde:NAD+ oxidoreductase (EC 1.2.1.3), encoded by kb|g.236152.CDS.413 or kb|g.236152.CDS.115 or kb|g.236152.CDS.740 or kb|g.236152.CDS.412 or kb|g.236152.CDS.355.
- H+ + ATP + Acetate + CoA ⇌ AMP + PPi + Acetyl-CoA in the cytosol_0. Acetate:CoA ligase (AMP-forming) (EC 6.2.1.1), encoded by kb|g.236152.CDS.133.
- L-Lactate + NAD ⇌ H+ + Pyruvate + NADH in the cytosol_0. (S)-Lactate:NAD+ oxidoreductase (EC 1.1.1.27), encoded by kb|g.236152.CDS.524 or kb|g.236152.CDS.177.
- H+ + Pyruvate + TPP → 2-Hydroxyethyl-ThPP + CO2 in the cytosol_0. pyruvate:thiamin diphosphate acetaldehydetransferase (EC 2.2.1.6), encoded by (kb|g.236152.CDS.602 and unknown gene) or kb|g.236152.CDS.697.
- Lipoamide + 2-Hydroxyethyl-ThPP ⇌ S-Acetyldihydrolipoamide + TPP in the cytosol_0. 2-(alpha-Hydroxyethyl)thiamine diphosphate:lipoamide (EC 1.2.4.1), encoded by kb|g.236152.CDS.697.
- Glyceraldehyde3-phosphate + Phosphate + NAD ⇌ NADH + 1,3-Bisphospho-D-glycerate in the cytosol_0. D-Glyceraldehyde-3-phosphate:NAD+ oxidoreductase(phosphorylating) (EC 1.2.1.13), encoded by kb|g.236152.CDS.312.
- H+ + ATP + 3-Phosphoglycerate ⇌ ADP + 1,3-Bisphospho-D-glycerate in the cytosol_0. ATP:3-phospho-D-glycerate 1-phosphotransferase (EC 2.7.2.3), encoded by kb|g.236152.CDS.311.
- 2-Phospho-D-glycerate ⇌ 3-Phosphoglycerate in the cytosol_0. 2-Phospho-D-glycerate 2,3-phosphomutase (EC 5.4.2.4), encoded by kb|g.236152.CDS.475.
- D-glucose-6-phosphate ⇌ beta-D-Glucose 6-phosphate in the cytosol_0. alpha-D-Glucose 6-phosphate ketol-isomerase (EC 5.1.3.15), encoded by kb|g.236152.CDS.307.
- beta-D-Glucose 6-phosphate ⇌ D-fructose-6-phosphate in the cytosol_0. beta-D-Glucose 6-phosphate ketol-isomerase (EC 5.3.1.9), encoded by kb|g.236152.CDS.307.
- Glyceraldehyde3-phosphate ⇌ Glycerone-phosphate in the cytosol_0. D-Glyceraldehyde-3-phosphate ketol-isomerase (EC 5.3.1.1), encoded by kb|g.236152.CDS.310.

Subsystem: Glycolysis / Gluconeogenesis